Cardiolipin Biosynthesis CL(i-15:0/20:0/i-20:0/24:0) (SMP0246389, PW248150)

Organism: Homo sapiens
Category: Metabolite Pathway / Metabolic

Summary:
Cardiolipin (CL) is an important component of the inner mitochondrial membrane where it constitutes about 20% of the total lipid composition. It is essential for the optimal function of numerous enzymes that are involved in mitochondrial energy metabolism (Wikipedia). Cardiolipin biosynthesis occurs mainly in the mitochondria, but there also exists an alternative synthesis route for CDP-diacylglycerol that takes place in the endoplasmic reticulum. This second route may supplement this pathway. All membrane-localized enzymes are coloured dark green in the image. First, dihydroxyacetone phosphate (or glycerone phosphate) from glycolysis is used by the cytosolic enzyme glycerol-3-phosphate dehydrogenase [NAD(+)] to synthesize sn-glycerol 3-phosphate. Second, the mitochondrial outer membrane enzyme glycerol-3-phosphate acyltransferase esterifies an acyl-group to the sn-1 position of sn-glycerol 3-phosphate to form 1-acyl-sn-glycerol 3-phosphate (lysophosphatidic acid or LPA). Third, the enzyme 1-acyl-sn-glycerol-3-phosphate acyltransferase converts LPA into phosphatidic acid (PA or 1,2-diacyl-sn-glycerol 3-phosphate) by esterifying an acyl-group to the sn-2 position of the glycerol backbone. PA is then transferred to the inner mitochondrial membrane to continue cardiolipin synthesis. Fourth, magnesium-dependent phosphatidate cytidylyltransferase catalyzes the conversion of PA into CDP-diacylglycerol. Fifth, CDP-diacylglycerol--glycerol-3-phosphate 3-phosphatidyltransferase synthesizes phosphatidylglycerophosphate (PGP). Sixth, phosphatidylglycerophosphatase and protein-tyrosine phosphatase dephosphorylates PGP to form phosphatidylglycerol (PG). Last, cardiolipin synthase catalyzes the synthesis of cardiolipin by transferring a phosphatidyl group from a second CDP-diacylglycerol to PG. It requires a divalent metal cation cofactor.

Reactions among these elements:
1. Dihydroxyacetone phosphate + NADH => Glycerol 3-phosphate + NAD; catalysed by Glycerol-3-phosphate dehydrogenase [NAD(+)], cytoplasmic (GPD1)
2. Isopentadecanoyl-CoA + Glycerol 3-phosphate => Coenzyme A + LysoPA(i-15:0/0:0); catalysed by Glycerol-3-phosphate acyltransferase

Proteins:
Glycerol-3-phosphate dehydrogenase [NAD(+)], cytoplasmic (GPD1, P21695); 1-Acyl-sn-glycerol-3-phosphate acyltransferase epsilon (AGPAT5, Q9NUQ2); Phosphatidate cytidylyltransferase 2 (CDS2, O95674); CDP-diacylglycerol--glycerol-3-phosphate 3-phosphatidyltransferase, mitochondrial (PGS1, Q32NB8); Phosphatidylglycerophosphatase and protein-tyrosine phosphatase 1 (PTPMT1, Q8WUK0); Cardiolipin synthase (CRLS1, Q9UJA2); Glycerol-3-phosphate acyltransferase

Genes in the diagram:
GPAM

Metabolites:
Coenzyme A; Cytidine monophosphate; Cytidine triphosphate; Dihydroxyacetone phosphate; Eicosanoyl-CoA; Glycerol 3-phosphate; Hydrogen Ion; Isopentadecanoyl-CoA; LysoPA(i-15:0/0:0); NAD; NADH; PA(i-15:0/20:0); PG(16:0/16:0); Phosphate; Pyrophosphate; Water

References:
PMID 16678169, PMID 21173190, PMID 22409430, PMID 18238778, PMID 16460752, PMID 24549054, PMID 7772607, PMID 14702039, PMID 17974005